Selenoamino acid metabolism in an organism or community that the file does not name
Subsystem of SRR9205619.asm1 (Gibbons-Lab/2021_microbiome_course_data), a genome-scale metabolic model of an organism or community that the file does not name. It holds 6 reactions and 7 genes.
The model file names no subsystems; reactions are grouped by the subsystem or pathway that their identifiers have in BiGG, VMH, KEGG or MetaCyc, so a group may be only a fragment of its pathway.

1. Se-Adenosylselenohomocysteine hydrolase (SEAHCYSHYD), EC 3.3.1.1
   H2O + Se-Adenosylselenohomocysteine => Adenosine + Selenohomocysteine  (cytosol)
   Genes: k141_1379_9

2. Se-Adenosylselenohomocysteine hydrolase (SEAHCYSHYD_1), EC 3.3.1.1
   H2O + Se-Adenosylselenohomocysteine <=> Adenosine + Selenohomocysteine  (cytosol)
   Genes: k141_1379_9

3. Selenate adenylyltransferase (SELADT), EC 2.7.7.4
   ATP + H+ + Selenate => Adenylylselenate + Diphosphate  (cytosol)
   Genes: k141_2795_2 or k141_2852_1

4. Adenylyl-selenate kinase (ADSELK), EC 2.7.1.25
   Adenylylselenate + ATP => 3'-Phosphoadenylylselenate + ADP + H+  (cytosol)
   Genes: k141_2795_2 or k141_2852_1

5. O3-Acetyl-L-serine acetate-lyase (adding hydrogen sulfide), cytosol (ACSERL), EC 2.5.1.47
   O-Acetyl-L-serine + Selenide => Acetate + Selenocysteine  (cytosol)
   Genes: k141_1989_3 or k141_285_105

6. Selenocysteine lyase (nadph) (SELCYSLY3)
   NADPH + Selenocysteine => L-Alanine + NADP+ + Selenide  (cytosol)
   Genes: k141_1044_40 or k141_299_1

Genes: k141_1989_3, k141_285_105, k141_2795_2, k141_2852_1, k141_1379_9, k141_1044_40, k141_299_1